One subsystem of AGORA2 Escherichia coli P0305260 13, a genome-scale metabolic model of Escherichia coli P0305260 13, version 2.01: 12 reactions and 7 genes.

- cytosine + H2O + H+ => Ammonium + uracil in the cytosol. Cytosine Deaminase (EC 3.5.4.1), encoded by ECP030526013_RS01925. Rhea 20608; KEGG R00974; MetaNetX MNXR96927.
- phosphate + Uridine <=> alpha-D-Ribose 1-phosphate + uracil in the cytosol. Pyrimidine-Nucleoside Phosphorylase (Uracil) (EC 2.4.2.2, 2.4.2.3), encoded by ECP030526013_RS20650. Rhea 24391; KEGG R01876; MetaNetX MNXR103377.
- dUTP + H2O => dUMP + H+ + Diphosphate in the cytosol. DUTP Diphosphatase (EC 3.6.1.-, 3.6.1.23, 3.6.1.9), encoded by ECP030526013_RS19465. Rhea 10251; KEGG R02100; MetaNetX MNXR97822.
- dUMP + H2O => Deoxyuridine + phosphate in the cytosol. 5-Nucleotidase (dUMP) (EC 3.1.3.5, 3.1.3.89), encoded by ECP030526013_RS02650 or ECP030526013_RS14895. Rhea 29358; KEGG R02102; MetaNetX MNXR102028.
- 5-Methylcytosine + H2O + H+ => Ammonium + Thymine in the cytosol. 5-Methylcytosine aminohydrolase (EC 3.5.4.1), encoded by ECP030526013_RS01925. MetaNetX MNXR83288.
- phosphate + Thymidine <=> 2-Deoxy-D-ribose 1-phosphate + Thymine in the cytosol. Thymidine Phosphorylase (EC 2.4.2.2, 2.4.2.4), encoded by ECP030526013_RS23680. KEGG R01570; MetaNetX MNXR104887.
- H2O + UMP => phosphate + Uridine in the cytosol. 5-Nucleotidase (UMP) (EC 3.1.3.5), encoded by ECP030526013_RS02650. Rhea 29362; KEGG R00963; MetaNetX MNXR102032.
- dCMP + H2O => Deoxycytidine + phosphate in the cytosol. 5-Nucleotidase (dCMP) (EC 3.1.3.5, 3.1.3.89), encoded by ECP030526013_RS02650. Rhea 29366; KEGG R01664; MetaNetX MNXR102033.
- Deoxycytidine + H2O + H+ => Deoxyuridine + Ammonium in the cytosol. Deoxycytidine Deaminase (EC 3.5.4.5), encoded by ECP030526013_RS11810. Rhea 13436; KEGG R02485; MetaNetX MNXR97207.
- CMP + H2O => Cytidine + phosphate in the cytosol. 5-Nucleotidase (CMP) (EC 3.1.3.5, 3.1.3.91), encoded by ECP030526013_RS02650. Rhea 29370; KEGG R00511; MetaNetX MNXR102034.
- Cytidine + H2O + H+ => Ammonium + Uridine in the cytosol. Cytidine Deaminase (EC 3.5.4.5), encoded by ECP030526013_RS11810. Rhea 16072; KEGG R01878; MetaNetX MNXR97039.
- dTMP + H2O => phosphate + Thymidine in the cytosol. 5-Nucleotidase (dTMP) (EC 3.1.3.35, 3.1.3.5, 3.1.3.89), encoded by ECP030526013_RS02650. Rhea 11083; KEGG R01569; MetaNetX MNXR102035.

Subsystem: Pyrimidine catabolism